One subsystem of JX_bin_10_pep (JianfengLiu1/Biohydrogen_GEMs_iMeta), a genome-scale metabolic model of an organism or community that the file does not name: 5 reactions and 2 genes.
The model file names no subsystems; reactions are grouped by the subsystem or pathway that their identifiers have in BiGG, VMH, KEGG or MetaCyc, so a group may be only a fragment of its pathway.

1. Acyl-CoA dehydrogenase (butanoyl-CoA), EC 1.3.1.44, 1.3.1.9, 1.3.99.2
   Crotonoyl-CoA + H+ + Nicotinamide adenine dinucleotide - reduced → Butanoyl-CoA + Nicotinamide adenine dinucleotide  (cytosol)
   Genes: JX_bin_10_GM000795
   KEGG R01171; MetaNetX MNXR95305

2. Acyl-CoA dehydrogenase (hexanoyl-CoA), EC 1.3.1.44
   H+ + Trans-Hex-2-enoyl-CoA + Nicotinamide adenine dinucleotide - reduced ⇌ Hexanoyl-CoA (n-C6:0CoA) + Nicotinamide adenine dinucleotide  (cytosol)
   Genes: JX_bin_10_GM000795
   MetaNetX MNXR95308

3. Acyl-CoA dehydrogenase (octanoyl-CoA), EC 1.3.99.3
   Nicotinamide adenine dinucleotide + Octanoyl-CoA (n-C8:0CoA) ⇌ H+ + Nicotinamide adenine dinucleotide - reduced + Trans-Oct-2-enoyl-CoA  (cytosol)
   Genes: JX_bin_10_GM000795
   MetaNetX MNXR95310

4. Fatty acid  CoA ligase  tetradecanoate
   ATP + Coenzyme A + Tetradecanoate (n-C14:0) → AMP + Diphosphate + Tetradecanoyl-CoA (n-C14:0CoA)  (cytosol)
   Genes: JX_bin_10_GM000251
   MetaNetX MNXR99145

5. Acyl-CoA dehydrogenase (tetradecanoyl-CoA), EC 1.3.99.3
   Nicotinamide adenine dinucleotide + Tetradecanoyl-CoA (n-C14:0CoA) ⇌ H+ + Nicotinamide adenine dinucleotide - reduced + Trans-Tetradec-2-enoyl-CoA  (cytosol)
   Genes: JX_bin_10_GM000795
   MetaNetX MNXR95315

Genes: JX_bin_10_GM000795, JX_bin_10_GM000251

Subsystem: Fatty Acid Degradation